# Cardiolipin Biosynthesis CL(a-13:0/i-14:0/a-25:0/a-25:0) (SMP0045993, PW046899)

Organism: Homo sapiens
Category: Disease

## Reactions
1. NADH + Dihydroxyacetone phosphate + Hydrogen Ion => NAD + Glycerol 3-phosphate; catalysed by Glycerol-3-phosphate dehydrogenase [NAD(+)], cytoplasmic (GPD1)
2. Anteisotridecanoyl-CoA + Glycerol 3-phosphate => Coenzyme A + LPA(a-13:0/0:0); catalysed by Glycerol-3-phosphate acyltransferase 1, mitochondrial (GPAM)
3. LPA(a-13:0/0:0) + Isotetradecanoyl-CoA => Coenzyme A + PA(a-13:0/i-14:0); catalysed by 1-acyl-sn-glycerol-3-phosphate acyltransferase epsilon (AGPAT5)
4. Cytidine triphosphate + PA(a-13:0/i-14:0) => CDP-DG(a-13:0/i-14:0) + Pyrophosphate; catalysed by Phosphatidate cytidylyltransferase 2 (CDS2); EC 2.7.7.41
5. CDP-DG(a-13:0/i-14:0) + Glycerol 3-phosphate => Cytidine monophosphate + PGP(a-13:0/i-14:0); catalysed by CDP-diacylglycerol--glycerol-3-phosphate 3-phosphatidyltransferase, mitochondrial (PGS1); EC 2.7.8.5
6. Water + PGP(a-13:0/i-14:0) => PG(a-13:0/i-14:0) + Phosphate; catalysed by Phosphatidylglycerophosphatase and protein-tyrosine phosphatase 1 (PTPMT1)
7. PG(a-13:0/i-14:0) + CDP-DG(a-25:0/a-25:0) => Cytidine monophosphate + CL(a-13:0/i-14:0/a-25:0/a-25:0); catalysed by Cardiolipin synthase (CRLS1)

## Linked pathways
Glycolysis via Dihydroxyacetone phosphate

## Proteins
Phosphatidate cytidylyltransferase 2 (CDS2, O95674); Cardiolipin synthase (CRLS1, Q9UJA2); CDP-diacylglycerol--glycerol-3-phosphate 3-phosphatidyltransferase, mitochondrial (PGS1, Q32NB8); Glycerol-3-phosphate acyltransferase 1, mitochondrial (GPAM, Q9HCL2); Glycerol-3-phosphate dehydrogenase [NAD(+)], cytoplasmic (GPD1, P21695); Phosphatidylglycerophosphatase and protein-tyrosine phosphatase 1 (PTPMT1, Q8WUK0); 1-acyl-sn-glycerol-3-phosphate acyltransferase epsilon (AGPAT5, Q9NUQ2)

## Metabolites
Anteisotridecanoyl-CoA; CDP-DG(a-13:0/i-14:0); CDP-DG(a-25:0/a-25:0); CL(a-13:0/i-14:0/a-25:0/a-25:0); Coenzyme A; Cytidine monophosphate; Cytidine triphosphate; Dihydroxyacetone phosphate; Glycerol 3-phosphate; Hydrogen Ion; Isotetradecanoyl-CoA; LPA(a-13:0/0:0); NAD; NADH; PA(a-13:0/i-14:0); PG(a-13:0/i-14:0); PGP(a-13:0/i-14:0); Phosphate; Pyrophosphate; Water

## Summary
Cardiolipin (CL) is an important component of the inner mitochondrial membrane where it constitutes about 20% of the total lipid composition. It is essential for the optimal function of numerous enzymes that are involved in mitochondrial energy metabolism. (Wikipedia) Cardiolipin biosynthesis occurs mainly in the mitochondria, but there also exists an alternative synthesis route for CDP-diacylglycerol that takes place in the endoplasmic reticulum. This second route may supplement this pathway. All membrane-localized enzymes are coloured dark green in the image. First, dihydroxyacetone phosphate (or glycerone phosphate) from glycolysis is used by the cytosolic enzyme glycerol-3-phosphate dehydrogenase [NAD(+)] to synthesize sn-glycerol 3-phosphate. Second, the mitochondrial outer membrane enzyme glycerol-3-phosphate acyltransferase esterifies an acyl-group to the sn-1 position of sn-glycerol 3-phosphate to form 1-acyl-sn-glycerol 3-phosphate (lysophosphatidic acid or LPA). Third, the enzyme 1-acyl-sn-glycerol-3-phosphate acyltransferase converts LPA into phosphatidic acid (PA or 1,2-diacyl-sn-glycerol 3-phosphate) by esterifying an acyl-group to the sn-2 position of the glycerol backbone. PA is then transferred to the inner mitochondrial membrane to continue cardiolipin synthesis. Fourth, magnesium-dependent phosphatidate cytidylyltransferase catalyzes the conversion of PA into CDP-diacylglycerol. Fifth, CDP-diacylglycerol--glycerol-3-phosphate 3-phosphatidyltransferase synthesizes phosphatidylglycerophosphate (PGP). Sixth, phosphatidylglycerophosphatase and protein-tyrosine phosphatase dephosphorylates PGP to form phosphatidylglycerol (PG). Last, cardiolipin synthase catalyzes the synthesis of cardiolipin by transferring a phosphatidyl group from a second CDP-diacylglycerol to PG. It requires a divalent metal cation cofactor. Newly synthesized cardiolipins undergo remodeling, a process carried out by the enzyme tafazzin. A mutated tafazzin gene disrupts this post-synthetic remodeling and causes Barth syndrome (BTHS), an X-linked human disease (PMID: 16973164). BTHS patients seem to lack acyl specificity and consequently, many potential cardiolipin species can exist (PMID: 16226238).

## References
PMID 16678169, PMID 21173190, PMID 22409430, PMID 18238778, PMID 16460752, PMID 24549054, PMID 7772607, PMID 14702039, PMID 17974005